Cardiolipin Biosynthesis CL(16:1(9Z)/16:1(9Z)/22:6(4Z,7Z,10Z,13Z,16Z,19Z)/22:5(7Z,10Z,13Z,16Z,19Z)) (SMP0027601, PW028478)

Organism: Homo sapiens
Category: Metabolite Pathway / Metabolic

Summary:
Cardiolipin (CL) is an important component of the inner mitochondrial membrane where it constitutes about 20% of the total lipid composition. It is essential for the optimal function of numerous enzymes that are involved in mitochondrial energy metabolism. (Wikipedia) Cardiolipin biosynthesis occurs mainly in the mitochondria, but there also exists an alternative synthesis route for CDP-diacylglycerol that takes place in the endoplasmic reticulum. This second route may supplement this pathway. All membrane-localized enzymes are coloured dark green in the image. First, dihydroxyacetone phosphate (or glycerone phosphate) from glycolysis is used by the cytosolic enzyme glycerol-3-phosphate dehydrogenase [NAD(+)] to synthesize sn-glycerol 3-phosphate. Second, the mitochondrial outer membrane enzyme glycerol-3-phosphate acyltransferase esterifies an acyl-group to the sn-1 position of sn-glycerol 3-phosphate to form 1-acyl-sn-glycerol 3-phosphate (lysophosphatidic acid or LPA). Third, the enzyme 1-acyl-sn-glycerol-3-phosphate acyltransferase converts LPA into phosphatidic acid (PA or 1,2-diacyl-sn-glycerol 3-phosphate) by esterifying an acyl-group to the sn-2 position of the glycerol backbone. PA is then transferred to the inner mitochondrial membrane to continue cardiolipin synthesis. Fourth, magnesium-dependent phosphatidate cytidylyltransferase catalyzes the conversion of PA into CDP-diacylglycerol. Fifth, CDP-diacylglycerol--glycerol-3-phosphate 3-phosphatidyltransferase synthesizes phosphatidylglycerophosphate (PGP). Sixth, phosphatidylglycerophosphatase and protein-tyrosine phosphatase dephosphorylates PGP to form phosphatidylglycerol (PG). Last, cardiolipin synthase catalyzes the synthesis of cardiolipin by transferring a phosphatidyl group from a second CDP-diacylglycerol to PG. It requires a divalent metal cation cofactor.

Proteins:
Phosphatidate cytidylyltransferase 2 (CDS2, O95674); Cardiolipin synthase (CRLS1, Q9UJA2); CDP-diacylglycerol--glycerol-3-phosphate 3-phosphatidyltransferase, mitochondrial (PGS1, Q32NB8); Glycerol-3-phosphate acyltransferase 1, mitochondrial (GPAM, Q9HCL2); Glycerol-3-phosphate dehydrogenase [NAD(+)], cytoplasmic (GPD1, P21695); Phosphatidylglycerophosphatase and protein-tyrosine phosphatase 1 (PTPMT1, Q8WUK0); 1-acyl-sn-glycerol-3-phosphate acyltransferase epsilon (AGPAT5, Q9NUQ2)

Metabolites:
CDP-DG(16:1(9Z)/16:1(9Z)); CDP-DG(22:6(4Z,7Z,10Z,13Z,16Z,19Z)/22:5(7Z,10Z,13Z,16Z,19Z)); CL(16:1(9Z)/16:1(9Z)/22:6(4Z,7Z,10Z,13Z,16Z,19Z)/22:5(7Z,10Z,13Z,16Z,19Z)); Coenzyme A; Cytidine monophosphate; Cytidine triphosphate; Dihydroxyacetone phosphate; Glycerol 3-phosphate; Hydrogen Ion; LPA(16:1(9Z)/0:0); NAD; NADH; PA(16:1(9Z)/16:1(9Z)); PG(16:1(9Z)/16:1(9Z)); PGP(16:1(9Z)/16:1(9Z)); Palmitoleyl-CoA; Phosphate; Pyrophosphate; Water

Steps:
1. NADH + Dihydroxyacetone phosphate + Hydrogen Ion => NAD + Glycerol 3-phosphate; catalysed by Glycerol-3-phosphate dehydrogenase [NAD(+)], cytoplasmic (GPD1)
2. Palmitoleyl-CoA + Glycerol 3-phosphate => Coenzyme A + LPA(16:1(9Z)/0:0); catalysed by Glycerol-3-phosphate acyltransferase 1, mitochondrial (GPAM)
3. LPA(16:1(9Z)/0:0) + Palmitoleyl-CoA => Coenzyme A + PA(16:1(9Z)/16:1(9Z)); catalysed by 1-acyl-sn-glycerol-3-phosphate acyltransferase epsilon (AGPAT5)
4. Cytidine triphosphate + PA(16:1(9Z)/16:1(9Z)) => CDP-DG(16:1(9Z)/16:1(9Z)) + Pyrophosphate; catalysed by Phosphatidate cytidylyltransferase 2 (CDS2); EC 2.7.7.41
5. CDP-DG(16:1(9Z)/16:1(9Z)) + Glycerol 3-phosphate => Cytidine monophosphate + PGP(16:1(9Z)/16:1(9Z)); catalysed by CDP-diacylglycerol--glycerol-3-phosphate 3-phosphatidyltransferase, mitochondrial (PGS1); EC 2.7.8.5
6. PGP(16:1(9Z)/16:1(9Z)) + Water => PG(16:1(9Z)/16:1(9Z)) + Phosphate; catalysed by Phosphatidylglycerophosphatase and protein-tyrosine phosphatase 1 (PTPMT1)
7. PG(16:1(9Z)/16:1(9Z)) + CDP-DG(22:6(4Z,7Z,10Z,13Z,16Z,19Z)/22:5(7Z,10Z,13Z,16Z,19Z)) => Cytidine monophosphate + CL(16:1(9Z)/16:1(9Z)/22:6(4Z,7Z,10Z,13Z,16Z,19Z)/22:5(7Z,10Z,13Z,16Z,19Z)); catalysed by Cardiolipin synthase (CRLS1)

Linked pathways:
Glycolysis via Dihydroxyacetone phosphate

References:
PMID 16678169, PMID 21173190, PMID 22409430, PMID 18238778, PMID 16460752, PMID 24549054, PMID 7772607, PMID 14702039, PMID 17974005